One subsystem of AGORA2 Campylobacter jejuni subsp jejuni 04199, a genome-scale metabolic model of Campylobacter jejuni subsp jejuni 04199, version 2.01: 15 reactions and 10 genes.

1. Gamma-Coniceine reductase
   gamma-Coniceine + NADPH <-> Coniine + NADP+  (cytosol)
   Genes: WP_002851452.1

2. hydroxycinnamoyl-CoA:anthocyanidin 3,5-diglucoside 5-O-glucoside-6-O-hydroxycinnamoyltransferase
   Caffeoyl-CoA + Pelargonidin 3,5-di-beta-D-glucoside <-> CoA + H+ + Pelargonidin 3-glucoside 5-caffeoylglucoside  (cytosol)
   Genes: CJMHH5_RS02560

3. hydroxycinnamoyl-CoA:anthocyanidin 3,5-diglucoside 5-O-glucoside-6-O-hydroxycinnamoyltransferase
   Caffeoyl-CoA + Delphinidin 3,5-diglucoside <-> CoA + Delphinidin 3-glucoside 5-caffoyl-glucoside + H+  (cytosol)
   Genes: CJMHH5_RS02560

4. hydroxycinnamoyl-CoA:anthocyanidin 3,5-diglucoside 5-O-glucoside-6-O-hydroxycinnamoyltransferase
   4-coumaroyl-CoA(4-) + Pelargonidin 3,5-di-beta-D-glucoside <-> Pelargonidin 3-O-beta-D-glucoside 5-O-(6-coumaroyl-beta-D-glucoside) + CoA  (cytosol)
   Genes: CJMHH5_RS02560

5. hydroxycinnamoyl-CoA:anthocyanidin 3,5-diglucoside 5-O-glucoside-6-O-hydroxycinnamoyltransferase
   4-coumaroyl-CoA(4-) + Delphinidin 3,5-diglucoside <-> Delphinidin 3-O-beta-D-glucoside 5-O-(6-coumaroyl-beta-D-glucoside) + CoA  (cytosol)
   Genes: CJMHH5_RS02560

6. hydroxycinnamoyl-CoA:anthocyanidin 3,5-diglucoside 5-O-glucoside-6-O-hydroxycinnamoyltransferase
   Caffeoyl-CoA + Cyanin <-> Cyanidin 3-glucoside 5-caffeoylglucoside + CoA + H+  (cytosol)
   Genes: CJMHH5_RS02560

7. hydroxycinnamoyl-CoA:anthocyanidin 3,5-diglucoside 5-O-glucoside-6-O-hydroxycinnamoyltransferase
   4-coumaroyl-CoA(4-) + Cyanin <-> Cyanidin 3-O-beta-D-glucoside 5-O-(6-coumaroyl-beta-D-glucoside) + CoA  (cytosol)
   Genes: CJMHH5_RS02560

8. Malonyl-CoA:anthranilate N-malonyltransferase
   anthranilate + Malonyl-CoA <-> CoA + N-Malonylanthranilate  (cytosol)
   Genes: CJMHH5_RS03565 or WP_002851311.1

9. S-adenosyl-L-methionine:16-methoxy-2,3-dihydro-3-hydroxytabersonine N-methyltransferase
   16-Methoxy-2,3-dihydro-3-hydroxytabersonine + S-Adenosyl-L-methionine <-> S-Adenosyl-L-homocysteine + Deacetoxyvindoline + H+  (cytosol)
   Genes: WP_002783229.1 or CJMHH5_RS05245

10. S-Adenosyl-L-methionine:5,7,4-trihydroxyflavone 4-O-methyltransferase
   S-Adenosyl-L-methionine + Apigenin <-> Acacetin + S-Adenosyl-L-homocysteine + H+  (cytosol)
   Genes: CJMHH5_RS00605

11. (R)-mandelate:NAD+ 2-oxidoreductase
   NAD+ + (R)-Mandelate <-> Benzoylformate + H+ + NADH  (cytosol)
   Genes: CJMHH5_RS01540 or WP_002852931.1

12. (R)-(+)-Citronellal:NAD+ Oxidoreductase
   H2O + NAD+ + (R)-(+)-Citronellal <-> Citronellate + 2 H+ + NADH  (cytosol)
   Genes: WP_002852931.1 or CJMHH5_RS01540

13. (S)-(-)-Citronellal:NAD+ Oxidoreductase
   H2O + NAD+ + (S)-3,7-Dimethyloct-6-enal <-> Citronellate + 2 H+ + NADH  (cytosol)
   Genes: CJMHH5_RS01540 or WP_002852931.1

14. violaxanthin-neoxanthin isomerase (epoxide-opening)
   Violaxanthin <-> Neoxanthin  (cytosol)
   Genes: WP_002852934.1

15. violaxanthin-neoxanthin isomerase (epoxide-opening)
   9-cis-Neoxanthin <-> 9-cis-Violaxanthin  (cytosol)
   Genes: WP_002852934.1

Genes: WP_002851452.1, CJMHH5_RS02560, CJMHH5_RS03565, WP_002851311.1, WP_002783229.1, CJMHH5_RS05245, CJMHH5_RS01540, WP_002852931.1, CJMHH5_RS00605, WP_002852934.1

Subsystem: Flavonoid, isoflavonoid, and polyphenol metabolism